One subsystem of Blochmannia_floridanus_SEED_model (yw595/SEED), a genome-scale metabolic model of Candidatus Blochmanniella floridana: 5 reactions and 3 genes.

- 2 H+ + Siroheme <=> Sirohydrochlorin + Fe2+ in the cytosol. S-Adenosyl-L-methionine:uroporphyrin-III C-methyltransferase (EC 4.99.1.4), encoded by peg.154.
- NAD + Precorrin 2 <=> NADH + H+ + Sirohydrochlorin in the cytosol. S-Adenosyl-L-methionine:uroporphyrin-III C-methyltransferase (EC 1.3.1.76), encoded by peg.154.
- H2O + 4 Porphobilinogen => 4 NH3 + Hydroxymethylbilane in the cytosol. Porphobilinogen ammonia-lyase (polymerizing) (EC 4.3.1.8), encoded by peg.546.
- Hydroxymethylbilane <=> H2O + UroporphyrinogenIII in the cytosol. Hydroxymethylbilane hydro-lyase(cyclizing) (EC 4.2.1.75), encoded by peg.547.
- 2 S-Adenosyl-L-methionine + UroporphyrinogenIII <=> 2 S-Adenosyl-homocysteine + 2 H+ + Precorrin 2 in the cytosol. S-Adenosyl-L-methionine:uroporphyrin-III C-methyltransferase (EC 2.1.1.107), encoded by peg.154.

Subsystem: Heme and Siroheme Biosynthesis